filtered-Reactions.tbl (DriesClose/Validation-PaRMMoSaHN): UDP-N-acetylmuramoyl-pentapeptide biosynthesis II (lysine-containing)
Organism: an organism or community that the file does not name
9 reactions and 8 genes.

1. glutamate racemase, EC 5.1.1.3
   L-Glutamate <=> D-Glutamate  (cytosol)
   Genes: NOEMGP_17060

2. UDP-N-acetylmuramoyl-L-alanine:D-glutamate ligase(ADP-forming), EC 6.3.2.9
   ATP + D-Glutamate + UDP-N-acetylmuramoyl-L-alanine => H+ + ADP + Phosphate + UDP-N-acetylmuramoyl-L-alanyl-D-glutamate  (cytosol)
   Genes: NOEMGP_05085

3. Phosphoenolpyruvate:UDP-N-acetyl-D-glucosamine 1-carboxyvinyl-transferase, EC 2.5.1.7
   Phosphoenolpyruvate + UDP-N-acetylglucosamine => Phosphate + UDP-N-acetylglucosamine enolpyruvate  (cytosol)
   Genes: NOEMGP_05075 or NOEMGP_15405

4. UDP-N-acetylmuramate:NADP+ oxidoreductase, EC 1.3.1.98, 1.1.1.158
   H+ + NADH + UDP-N-acetylglucosamine enolpyruvate => NAD + UDP-MurNAc  (cytosol)
   Genes: NOEMGP_18610

5. UDP-N-acetylmuramate:L-alanine ligase (ADP-forming), EC 6.3.2.8
   ATP + L-Alanine + UDP-MurNAc => H+ + ADP + Phosphate + UDP-N-acetylmuramoyl-L-alanine  (cytosol)
   Genes: NOEMGP_12950

6. UDP-N-acetylmuramate:NADP+ oxidoreductase, EC 1.3.1.98, 1.1.1.158
   H+ + NADPH + UDP-N-acetylglucosamine enolpyruvate => NADP + UDP-MurNAc  (cytosol)
   Genes: NOEMGP_18610

7. D-AlanineD-Alanine ligase (ADP-forming), EC 6.3.2.4
   ATP + 2 D-Alanine => H+ + ADP + Phosphate + Ala-Ala  (cytosol)
   Genes: NOEMGP_17055

8. UDP-N-acetylmuramoyl-L-alanyl-D-glutamyl-L-lysine:alanyl-D-alanine ligase (ADP-forming), EC 6.3.2.10
   ATP + Ala-Ala + UDP-N-acetylmuramoyl-L-alanyl-D-glutamyl-L-lysine => H+ + ADP + Phosphate + UDP-N-acetylmuramoyl-L-alanyl-D-glutamyl-L-lysyl-D-alanyl-D-alanine  (cytosol)
   Genes: NOEMGP_01925

9. UDP-N-acetylmuramoyl-L-alanyl-D-glutamyl-meso-2,6-diaminoheptanedioate:D-alanyl-D-alanine ligase(ADP-forming), EC 6.3.2.10
   ATP + Ala-Ala + UDP-N-acetylmuramoyl-L-alanyl-D-gamma-glutamyl-meso-2-6-diaminopimelate => H+ + ADP + Phosphate + UDP-N-acetylmuramoyl-L-alanyl-D-glutamyl-6-carboxy-L-lysyl-D-alanyl- D-alanine  (cytosol)
   Genes: NOEMGP_01925